Alanine, aspartate and glutamate metabolism in an organism or community that the file does not name
Subsystem of Tepidimicrobiaceae_MAG_03_testmultiplegenomes (TheMEMOLab/SalmonMicrobialGenomeAtlas_SMGA), a genome-scale metabolic model of an organism or community that the file does not name. It holds 9 reactions and 13 genes.
The model file names no subsystems; reactions are grouped by the subsystem or pathway that their identifiers have in BiGG, VMH, KEGG or MetaCyc, so a group may be only a fragment of its pathway.

1. Carbon dioxide ammonia ligase ADP forming carbamate phosphorylating (R_rxn00113), EC 6.3.4.16, 6.3.4.16-
   2 ATP + H2O + Ammonium + CO2 → 3 H+ + 2 ADP + Phosphate + Carbamoyl phosphate  (cytosol)
   Genes: Tepidimicrobiaceae_MAG_03__testmultiplegenomes.RAST.CDS.508

2. L glutamate NAD plus oxidoreductase deaminating (R_rxn00182), EC 1.4.1.2, 1.4.1.3, 1.4.1.4
   H2O + NAD+ + L-Glutamate ⇌ H+ + Ammonium + NADH + 2-Oxoglutarate  (cytosol)
   Genes: Tepidimicrobiaceae_MAG_03__testmultiplegenomes.RAST.CDS.1891

3. L Alanine 2 oxoglutarate aminotransferase (R_rxn00191), EC 2.6.1.2
   2-Oxoglutarate + L-Alanine ⇌ Pyruvate + L-Glutamate  (cytosol)
   Genes: Tepidimicrobiaceae_MAG_03__testmultiplegenomes.RAST.CDS.1568

4. L Glutamate ammonia ligase ADP forming (R_rxn00187), EC 6.3.1.2
   ATP + Ammonium + L-Glutamate → H+ + ADP + Phosphate + L-Glutamine  (cytosol)
   Genes: Tepidimicrobiaceae_MAG_03__testmultiplegenomes.RAST.CDS.1616

5. L glutamine D fructose 6 phosphate isomerase deaminating (R_rxn00555), EC 2.6.1.16
   L-Glutamine + D-Fructose 6-phosphate ⇌ L-Glutamate + D-Glucosamine 6-phosphate  (cytosol)
   Genes: Tepidimicrobiaceae_MAG_03__testmultiplegenomes.RAST.CDS.1068

6. L Aspartate 2 oxoglutarate aminotransferase (R_rxn00260), EC 2.6.1.1
   2-Oxoglutarate + L-Aspartate ⇌ Oxaloacetate + L-Glutamate  (cytosol)
   Genes: Tepidimicrobiaceae_MAG_03__testmultiplegenomes.RAST.CDS.1893 or Tepidimicrobiaceae_MAG_03__testmultiplegenomes.RAST.CDS.1808 or (Tepidimicrobiaceae_MAG_03__testmultiplegenomes.RAST.CDS.292 or Tepidimicrobiaceae_MAG_03__testmultiplegenomes.RAST.CDS.1818 or Tepidimicrobiaceae_MAG_03__testmultiplegenomes.RAST.CDS.178)

7. L aspartate ammonia ligase AMP forming (R_rxn00340), EC 6.3.1.1, 6.3.5.4
   ATP + Ammonium + L-Aspartate → 2 H+ + Diphosphate + AMP + L-Asparagine  (cytosol)
   Genes: Tepidimicrobiaceae_MAG_03__testmultiplegenomes.RAST.CDS.246

8. L Asparagine amidohydrolase (R_rxn00342), EC 3.5.1.1, 3.5.1.38
   H2O + L-Asparagine → Ammonium + L-Aspartate  (cytosol)
   Genes: Tepidimicrobiaceae_MAG_03__testmultiplegenomes.RAST.CDS.1664

9. aspartate racemase (R_rxn00348), EC 5.1.1.13
   L-Aspartate ⇌ D-Aspartate  (cytosol)
   Genes: Tepidimicrobiaceae_MAG_03__testmultiplegenomes.RAST.CDS.117

Genes: Tepidimicrobiaceae_MAG_03__testmultiplegenomes.RAST.CDS.508, Tepidimicrobiaceae_MAG_03__testmultiplegenomes.RAST.CDS.1891, Tepidimicrobiaceae_MAG_03__testmultiplegenomes.RAST.CDS.1616, Tepidimicrobiaceae_MAG_03__testmultiplegenomes.RAST.CDS.1568, Tepidimicrobiaceae_MAG_03__testmultiplegenomes.RAST.CDS.1893, Tepidimicrobiaceae_MAG_03__testmultiplegenomes.RAST.CDS.1808, Tepidimicrobiaceae_MAG_03__testmultiplegenomes.RAST.CDS.292, Tepidimicrobiaceae_MAG_03__testmultiplegenomes.RAST.CDS.1818, Tepidimicrobiaceae_MAG_03__testmultiplegenomes.RAST.CDS.178, Tepidimicrobiaceae_MAG_03__testmultiplegenomes.RAST.CDS.246, Tepidimicrobiaceae_MAG_03__testmultiplegenomes.RAST.CDS.1664, Tepidimicrobiaceae_MAG_03__testmultiplegenomes.RAST.CDS.117, Tepidimicrobiaceae_MAG_03__testmultiplegenomes.RAST.CDS.1068